Transport, Inner Membrane in Oenococcus oeni PSU-1
Subsystem of KBase model GCF_000014385.1, a genome-scale metabolic model of Oenococcus oeni PSU-1. It holds 38 reactions and 54 genes.
The model file names no subsystems; reactions are grouped by the subsystem or pathway that their identifiers have in BiGG, VMH, KEGG or MetaCyc, so a group may be only a fragment of its pathway.

- Phosphoenolpyruvate [cytosol] + GLUM [extracellular space] ⇌ Pyruvate [cytosol] + D-Glucosamine phosphate [cytosol]. D-glucosamine transport via PEP:Pyr PTS, encoded by OEOE_RS03095.
- Phosphoenolpyruvate [cytosol] + D-Fructose [extracellular space] ⇌ Pyruvate [cytosol] + D-fructose-1-phosphate [cytosol]. D-fructose transport via PEP:Pyr PTS, encoded by OEOE_RS03095.
- Phosphoenolpyruvate [cytosol] + D-Mannitol [extracellular space] ⇌ Pyruvate [cytosol] + D-mannitol-1-phosphate [cytosol]. mannitol transport via PEP:Pyr PTS, encoded by OEOE_RS03095.
- Phosphoenolpyruvate [cytosol] + Maltose [extracellular space] ⇌ Pyruvate [cytosol] + maltose-6-phosphate [cytosol]. maltose transport via PEP:Pyr PTS, encoded by OEOE_RS03095.
- Phosphoenolpyruvate [cytosol] + Sucrose [extracellular space] ⇌ Pyruvate [cytosol] + 6-Phosphosucrose [cytosol]. sucrose transport via PEP:Pyr PTS, encoded by OEOE_RS03095.
- Phosphoenolpyruvate [cytosol] + Dulcose [extracellular space] ⇌ Pyruvate [cytosol] + Galactitol 1-phosphate [cytosol]. Galactitol transport via PEP:Pyr PTS, encoded by OEOE_RS01125 and OEOE_RS01120 and OEOE_RS03095 and OEOE_RS01115.
- Phosphoenolpyruvate [cytosol] + N-Acetyl-D-glucosamine [extracellular space] ⇌ Pyruvate [cytosol] + N-Acetyl-D-glucosamine 6-phosphate [cytosol]. N-Acetyl-D-glucosamine transport via PEP:Pyr PTS, encoded by OEOE_RS01415 and OEOE_RS03095.
- Phosphoenolpyruvate [cytosol] + Ursin [extracellular space] ⇌ Pyruvate [cytosol] + Arbutin-6P [cytosol]. arbutin transport via PEP:Pyr PTS, encoded by OEOE_RS03095.
- Phosphoenolpyruvate [cytosol] + Sorbitol [extracellular space] ⇌ Pyruvate [cytosol] + Sorbitol 6-phosphate [cytosol]. D-sorbitol transport via PEP:Pyr PTS, encoded by OEOE_RS03095.
- Phosphoenolpyruvate [cytosol] + D-Mannose [extracellular space] ⇌ Pyruvate [cytosol] + D-mannose-6-phosphate [cytosol]. D-mannose transport via PEP:Pyr PTS, encoded by OEOE_RS02240 or (OEOE_RS03095 and OEOE_RS01820 and OEOE_RS02230 and OEOE_RS02235).
- D-Glucose [extracellular space] + Phosphoenolpyruvate [cytosol] ⇌ Pyruvate [cytosol] + D-glucose-6-phosphate [cytosol]. D-glucose transport via PEP:Pyr PTS, encoded by OEOE_RS03095.
- Phosphoenolpyruvate [cytosol] + TRHL [extracellular space] ⇌ Pyruvate [cytosol] + Trehalose 6-phosphate [cytosol]. trehalose transport via PEP:Pyr PTS, encoded by OEOE_RS06450 and OEOE_RS03095.
- H2O [cytosol] + ATP [cytosol] + Glycerol-3-phosphate [extracellular space] → ADP [cytosol] + Phosphate [cytosol] + H+ [cytosol] + Glycerol-3-phosphate [cytosol]. ATP phosphohydrolase (glycerol-3-phosphate-importing) (EC 3.6.3.20, 7.6.2.j), encoded by OEOE_RS07030 or OEOE_RS07045 or OEOE_RS07040 or OEOE_RS07035.
- H+ [extracellular space] + L-Arabinose [extracellular space] ⇌ H+ [cytosol] + L-Arabinose [cytosol]. L-arabinose transport via proton symport, encoded by OEOE_RS01090.
- H+ [extracellular space] + GLCN [extracellular space] ⇌ H+ [cytosol] + GLCN [cytosol]. D-gluconate transport via proton symport, reversible, encoded by OEOE_RS06845.
- L-Arginine [extracellular space] + Ornithine [cytosol] ⇌ L-Arginine [cytosol] + Ornithine [extracellular space]. arginine/ornithine antiporter, encoded by OEOE_RS05165.
- H2O [cytosol] + ATP [cytosol] + L-Methionine [extracellular space] → ADP [cytosol] + Phosphate [cytosol] + L-Methionine [cytosol] + H+ [cytosol]. nonpolar-amino-acid-transporting ATPase (EC 3.6.3.22), encoded by OEOE_RS08305 and OEOE_RS08285 and OEOE_RS05065.
- H2O [cytosol] + ATP [cytosol] + ethanesulfonate [extracellular space] → ADP [cytosol] + Phosphate [cytosol] + H+ [cytosol] + ethanesulfonate [cytosol]. ethanesulfonate transport via ABC system, encoded by OEOE_RS02615 and OEOE_RS02610 and OEOE_RS02620.
- H2O [cytosol] + ATP [cytosol] + Taurine [extracellular space] → ADP [cytosol] + Phosphate [cytosol] + H+ [cytosol] + Taurine [cytosol]. ATP phosphohydrolase (taurine-importing) (EC 3.6.3.36, 3.A.1.17.-), encoded by OEOE_RS02615 and OEOE_RS02610 and OEOE_RS02620.
- L-Glutamate [extracellular space] + GABA [cytosol] ⇌ L-Glutamate [cytosol] + GABA [extracellular space]. 4-aminobutyrate/glutamate antiport, encoded by OEOE_RS04230.
- H2O [cytosol] + ATP [cytosol] + Spermidine [extracellular space] → ADP [cytosol] + Phosphate [cytosol] + H+ [cytosol] + Spermidine [cytosol]. spermidine transport via ABC system (EC 3.6.3.31), encoded by OEOE_RS03020 and OEOE_RS07065 and OEOE_RS07070 and OEOE_RS07080 and OEOE_RS07075 and OEOE_RS03025 and OEOE_RS03010 and OEOE_RS03015.
- H+ [extracellular space] + Xylose [extracellular space] ⇌ H+ [cytosol] + Xylose [cytosol]. D-xylose transport in via proton symport, encoded by OEOE_RS01090 or (OEOE_RS05750 and OEOE_RS01005).
- H2O [cytosol] + ATP [cytosol] + D-Methionine [extracellular space] → ADP [cytosol] + Phosphate [cytosol] + H+ [cytosol] + D-Methionine [cytosol]. D-methionine transport via ABC system (EC 7.4.2.j), encoded by OEOE_RS08305 and OEOE_RS08285 and OEOE_RS05065.
- H2O [cytosol] + ATP [cytosol] + Putrescine [extracellular space] → ADP [cytosol] + Phosphate [cytosol] + H+ [cytosol] + Putrescine [cytosol]. putrescine transport via ABC system (EC 3.6.3.31), encoded by OEOE_RS03020 and OEOE_RS07065 and OEOE_RS07070 and OEOE_RS07080 and OEOE_RS07075 and OEOE_RS03025 and OEOE_RS03010 and OEOE_RS03015.
- H2O [cytosol] + ATP [cytosol] + L-Arabinose [extracellular space] → ADP [cytosol] + Phosphate [cytosol] + H+ [cytosol] + L-Arabinose [cytosol]. L-arabinose transport via ABC system, encoded by (OEOE_RS00105 and OEOE_RS00100 and OEOE_RS00110 and OEOE_RS03900) or (OEOE_RS07965 and OEOE_RS00095).
- H2O [cytosol] + ATP [cytosol] + Amylotriose [extracellular space] → ADP [cytosol] + Phosphate [cytosol] + H+ [cytosol] + Amylotriose [cytosol]. ATP phosphohydrolase (disaccharide-importing) (EC 3.6.3.18), encoded by OEOE_RS01220 and OEOE_RS01215 and OEOE_RS01210.
- H+ [extracellular space] + Galactose [extracellular space] ⇌ H+ [cytosol] + Galactose [cytosol]. D-galactose transport in via proton symport, encoded by OEOE_RS01090 or OEOE_RS07785.
- H2O [cytosol] + ATP [cytosol] + Maltose [extracellular space] → ADP [cytosol] + Phosphate [cytosol] + H+ [cytosol] + Maltose [cytosol]. Maltose-ABC transport (EC 3.6.3.18, 3.6.3.19, 3.A.1.1.-), encoded by (OEOE_RS03900 and OEOE_RS00110 and OEOE_RS00100 and OEOE_RS00105) or (OEOE_RS07965 and OEOE_RS00095) or (OEOE_RS01220 and OEOE_RS01215 and OEOE_RS01210).
- H2O [cytosol] + ATP [cytosol] + Isethionate [extracellular space] → ADP [cytosol] + Phosphate [cytosol] + H+ [cytosol] + Isethionate [cytosol]. Isethionate transport via ABC system, encoded by OEOE_RS02615 and OEOE_RS02610 and OEOE_RS02620.
- H2O [cytosol] + ATP [cytosol] + butanesulfonate [extracellular space] → ADP [cytosol] + Phosphate [cytosol] + H+ [cytosol] + butanesulfonate [cytosol]. butanesulfonate transport via ABC system, encoded by OEOE_RS02615 and OEOE_RS02610 and OEOE_RS02620.
- Mn2+ [extracellular space] + H+ [extracellular space] → Mn2+ [cytosol] + H+ [cytosol]. manganese transport in via proton symport (EC 2.A.55.-.-), encoded by OEOE_RS08650 and OEOE_RS03975 and OEOE_RS01175.
- H2O [cytosol] + ATP [cytosol] + D-Ribose [extracellular space] → ADP [cytosol] + Phosphate [cytosol] + H+ [cytosol] + D-Ribose [cytosol]. monosaccharide-transporting ATPase (EC 3.6.3.17), encoded by OEOE_RS07780.
- H2O [cytosol] + ATP [cytosol] + Sulfoacetate [extracellular space] → ADP [cytosol] + Phosphate [cytosol] + H+ [cytosol] + Sulfoacetate [cytosol]. sulfoacetate transport via ABC system, encoded by OEOE_RS02615 and OEOE_RS02610 and OEOE_RS02620.
- H2O [cytosol] + ATP [cytosol] + Maltohexaose [extracellular space] → ADP [cytosol] + Phosphate [cytosol] + H+ [cytosol] + Maltohexaose [cytosol]. maltohexaose transport via ABC system, encoded by OEOE_RS01215 or OEOE_RS01220 or OEOE_RS01210.
- H2O [cytosol] + ATP [cytosol] + methanesulfonate [extracellular space] → ADP [cytosol] + Phosphate [cytosol] + H+ [cytosol] + methanesulfonate [cytosol]. methanesulfonate transport via ABC system, encoded by OEOE_RS02615 and OEOE_RS02610 and OEOE_RS02620.
- H2O [cytosol] + ATP [cytosol] + L-Glutamine [extracellular space] → ADP [cytosol] + Phosphate [cytosol] + L-Glutamine [cytosol] + H+ [cytosol]. ATP phosphohydrolase (polar-amino-acid-importing) (EC 3.6.3.21, 7.4.2.1), encoded by OEOE_RS08705 and OEOE_RS07875.
- H2O [cytosol] + ATP [cytosol] + Thiamin [extracellular space] → ADP [cytosol] + Phosphate [cytosol] + H+ [cytosol] + Thiamin [cytosol]. thiamine transport via ABC system (EC 7.6.2.p), encoded by OEOE_RS00820 and OEOE_RS00815 and OEOE_RS07185 and OEOE_RS07180.
- H2O [cytosol] + ATP [cytosol] + D-Glucose [extracellular space] → ADP [cytosol] + Phosphate [cytosol] + D-Glucose [cytosol] + H+ [cytosol]. D-Glucose-ABC transport (EC 7.5.2.-), encoded by (OEOE_RS00105 and OEOE_RS00100 and OEOE_RS00110 and OEOE_RS03900) or (OEOE_RS07965 and OEOE_RS00095).

Genes: OEOE_RS03095, OEOE_RS07030, OEOE_RS07045, OEOE_RS07040, OEOE_RS07035, OEOE_RS01090, OEOE_RS06845, OEOE_RS05165, OEOE_RS08305, OEOE_RS08285, OEOE_RS05065, OEOE_RS02615, OEOE_RS02610, OEOE_RS02620, OEOE_RS01125, OEOE_RS01120, OEOE_RS01115, OEOE_RS04230, OEOE_RS03020, OEOE_RS07065, OEOE_RS07070, OEOE_RS07080, OEOE_RS07075, OEOE_RS03025, OEOE_RS03010, OEOE_RS03015, OEOE_RS05750, OEOE_RS01005, OEOE_RS01415, OEOE_RS00105, OEOE_RS00100, OEOE_RS00110, OEOE_RS03900, OEOE_RS07965, OEOE_RS00095, OEOE_RS01220, OEOE_RS01215, OEOE_RS01210, OEOE_RS07785, OEOE_RS02240, OEOE_RS01820, OEOE_RS02230, OEOE_RS02235, OEOE_RS08650, OEOE_RS03975, OEOE_RS01175, OEOE_RS06450, OEOE_RS07780, OEOE_RS08705, OEOE_RS07875, OEOE_RS00820, OEOE_RS00815, OEOE_RS07185, OEOE_RS07180